Phosphatidylethanolamine Biosynthesis PE(20:5(5Z,8Z,11Z,14Z,17Z)/14:1(9Z)) (PW133206)

Organism: Mus musculus
Category: Metabolic
Propagated by homology from PW016479

Reactions among these elements
1. Ethanolamine + Adenosine triphosphate => O-Phosphoethanolamine + Adenosine diphosphate + Hydrogen Ion; catalyst: Choline/ethanolamine kinase (Chka)
2. Cytidine triphosphate + O-Phosphoethanolamine => Pyrophosphate + CDP-ethanolamine; catalyst: Ethanolamine-phosphate cytidylyltransferase (Pcyt2)
3. CDP-ethanolamine + DG(20:5(5Z,8Z,11Z,14Z,17Z)/14:1(9Z)/0:0) => Cytidine monophosphate + PE(20:5(5Z,8Z,11Z,14Z,17Z)/14:1(9Z)); catalyst: Choline/ethanolaminephosphotransferase
4. PC(20:5(5Z,8Z,11Z,14Z,17Z)/14:1(9Z)) + L-Serine => Choline + PS(20:5(5Z,8Z,11Z,14Z,17Z)/14:1(9Z)); catalyst: Phosphatidylserine synthase
5. PS(20:5(5Z,8Z,11Z,14Z,17Z)/14:1(9Z)) => PE(20:5(5Z,8Z,11Z,14Z,17Z)/14:1(9Z)) + Carbon dioxide; catalyst: Phosphatidylserine decarboxylase

Proteins
Ethanolamine-phosphate cytidylyltransferase (Pcyt2, Q922E4)

Metabolites
Adenosine diphosphate; Adenosine triphosphate; Carbon dioxide; CDP-ethanolamine; Choline; Cytidine monophosphate; Cytidine triphosphate; DG(20:5(5Z,8Z,11Z,14Z,17Z)/14:1(9Z)/0:0); Ethanolamine; Hydrogen Ion; L-Serine; O-Phosphoethanolamine; PC(20:5(5Z,8Z,11Z,14Z,17Z)/14:1(9Z)); PE(20:5(5Z,8Z,11Z,14Z,17Z)/14:1(9Z)); Phosphatidylcholine; PS(20:5(5Z,8Z,11Z,14Z,17Z)/14:1(9Z)); Pyrophosphate

Summary
Phosphatidylethanolamines (PE) are a class of phospholipids that incorporate a phosphoric acid headgroup into a diacylglycerol backbone. They are the second most abundant phospholipid in eukaryotic cell membranes, and contrary to phosphatidylcholine, it is concentrated with phosphatidylserine in the cell membrane's inner leaflet. In Homo sapiens, there exist two phosphatidylethanolamine biosynthesis pathways. In the visualization, all enzymes that are dark green in colour are membrane-localized. The first pathway synthesizes phosphatidylethanolamine from ethanolamine via the Kennedy pathway. First, the cytosol-localized enzyme choline/ethanolamine kinase catalyzes the conversion of choline into phosphocholine. Second, choline-phosphate cytidylyltransferase, localized to the endoplasmic reticulum membrane, catalyzes the conversion of phosphocholine to CDP-choline. Last, choline/ethanolaminephosphotransferase catalyzes phosphatidylcholine biosynthesis from CDP-choline. It requires either magnesium or manganese ions as cofactors. Phosphatidylethanolamine is also synthesized from phosphatidylserine at the mitochondrial inner membrane by phosphatidylserine decarboxylase. Phosphatidylserine, itself, is synthesized using a base-exchange reaction with phosphatidylcholine. This reaction is catalyzed by phosphatidylserine synthase which is located in the endoplasmic reticulum membrane.